Reactions with no subsystem in Saccharomyces cerevisiae S288C (part 108 of 132)
Subsystem of modelSCE_Amylase (edkerk/pcSecYeastSpecies), a genome-scale metabolic model of Saccharomyces cerevisiae S288C. It holds 21266 reactions and 874 genes.

18876. r_YMR220W_peptide_translation
   1810 H2O + 905 ATP + 905 GTP + 33 Ala-tRNA(Ala) + 22 Arg-tRNA(Arg) + 17 Asn-tRNA(Asn) + 36 Asp-tRNA(Asp) + 6 Cys-tRNA(Cys) + 15 Gln-tRNA(Gln) + 25 Glu-tRNA(Glu) + 30 Gly-tRNA(Gly) + 15 His-tRNA(His) + 25 Ile-tRNA(Ile) + 38 Leu-tRNA(Leu) + 31 Lys-tRNA(Lys) + 7 Met-tRNA(Met) + 19 Phe-tRNA(Phe) + 17 Pro-tRNA(Pro) + 38 Ser-tRNA(Ser) + 23 Thr-tRNA(Thr) + 6 Trp-tRNA(Trp) + 17 Tyr-tRNA(Tyr) + 32 Val-tRNA(Val) -> 1810 H+ + 1810 phosphate + 905 ADP + 905 GDP + 33 tRNA(Ala) + 22 tRNA(Arg) + 17 tRNA(Asn) + 36 tRNA(Asp) + 6 tRNA(Cys) + 15 tRNA(Gln) + 25 tRNA(Glu) + 30 tRNA(Gly) + 15 tRNA(His) + 25 tRNA(Ile) + 38 tRNA(Leu) + 31 tRNA(Lys) + 7 tRNA(Met) + 19 tRNA(Phe) + 17 tRNA(Pro) + 38 tRNA(Ser) + 23 tRNA(Thr) + 6 tRNA(Trp) + 17 tRNA(Tyr) + 32 tRNA(Val) + YMR220W_peptide  (cytoplasm)

18877. r_YMR226C_peptide_translation
   1074 H2O + 537 ATP + 537 GTP + 31 Ala-tRNA(Ala) + 12 Arg-tRNA(Arg) + 14 Asn-tRNA(Asn) + 17 Asp-tRNA(Asp) + Cys-tRNA(Cys) + 12 Gln-tRNA(Gln) + 16 Glu-tRNA(Glu) + 16 Gly-tRNA(Gly) + 3 His-tRNA(His) + 25 Ile-tRNA(Ile) + 24 Leu-tRNA(Leu) + 20 Lys-tRNA(Lys) + 4 Met-tRNA(Met) + 10 Phe-tRNA(Phe) + 9 Pro-tRNA(Pro) + 12 Ser-tRNA(Ser) + 19 Thr-tRNA(Thr) + 6 Tyr-tRNA(Tyr) + 17 Val-tRNA(Val) -> 1074 H+ + 1074 phosphate + 537 ADP + 537 GDP + 31 tRNA(Ala) + 12 tRNA(Arg) + 14 tRNA(Asn) + 17 tRNA(Asp) + tRNA(Cys) + 12 tRNA(Gln) + 16 tRNA(Glu) + 16 tRNA(Gly) + 3 tRNA(His) + 25 tRNA(Ile) + 24 tRNA(Leu) + 20 tRNA(Lys) + 4 tRNA(Met) + 10 tRNA(Phe) + 9 tRNA(Pro) + 12 tRNA(Ser) + 19 tRNA(Thr) + 6 tRNA(Tyr) + 17 tRNA(Val) + YMR226C_peptide  (cytoplasm)

18878. r_YMR241W_peptide_translation
   1262 H2O + 631 ATP + 631 GTP + 23 Ala-tRNA(Ala) + 14 Arg-tRNA(Arg) + 18 Asn-tRNA(Asn) + 5 Asp-tRNA(Asp) + 3 Cys-tRNA(Cys) + 9 Gln-tRNA(Gln) + 16 Glu-tRNA(Glu) + 36 Gly-tRNA(Gly) + 3 His-tRNA(His) + 19 Ile-tRNA(Ile) + 24 Leu-tRNA(Leu) + 25 Lys-tRNA(Lys) + 10 Met-tRNA(Met) + 14 Phe-tRNA(Phe) + 11 Pro-tRNA(Pro) + 21 Ser-tRNA(Ser) + 24 Thr-tRNA(Thr) + 7 Trp-tRNA(Trp) + 8 Tyr-tRNA(Tyr) + 25 Val-tRNA(Val) -> 1262 H+ + 1262 phosphate + 631 ADP + 631 GDP + 23 tRNA(Ala) + 14 tRNA(Arg) + 18 tRNA(Asn) + 5 tRNA(Asp) + 3 tRNA(Cys) + 9 tRNA(Gln) + 16 tRNA(Glu) + 36 tRNA(Gly) + 3 tRNA(His) + 19 tRNA(Ile) + 24 tRNA(Leu) + 25 tRNA(Lys) + 10 tRNA(Met) + 14 tRNA(Phe) + 11 tRNA(Pro) + 21 tRNA(Ser) + 24 tRNA(Thr) + 7 tRNA(Trp) + 8 tRNA(Tyr) + 25 tRNA(Val) + YMR241W_peptide  (cytoplasm)

18879. r_YMR243C_peptide_translation
   1774 H2O + 887 ATP + 887 GTP + 36 Ala-tRNA(Ala) + 18 Arg-tRNA(Arg) + 22 Asn-tRNA(Asn) + 26 Asp-tRNA(Asp) + 5 Cys-tRNA(Cys) + 13 Gln-tRNA(Gln) + 19 Glu-tRNA(Glu) + 27 Gly-tRNA(Gly) + 25 His-tRNA(His) + 45 Ile-tRNA(Ile) + 45 Leu-tRNA(Leu) + 12 Lys-tRNA(Lys) + 7 Met-tRNA(Met) + 16 Phe-tRNA(Phe) + 17 Pro-tRNA(Pro) + 51 Ser-tRNA(Ser) + 17 Thr-tRNA(Thr) + 5 Trp-tRNA(Trp) + 9 Tyr-tRNA(Tyr) + 28 Val-tRNA(Val) -> 1774 H+ + 1774 phosphate + 887 ADP + 887 GDP + 36 tRNA(Ala) + 18 tRNA(Arg) + 22 tRNA(Asn) + 26 tRNA(Asp) + 5 tRNA(Cys) + 13 tRNA(Gln) + 19 tRNA(Glu) + 27 tRNA(Gly) + 25 tRNA(His) + 45 tRNA(Ile) + 45 tRNA(Leu) + 12 tRNA(Lys) + 7 tRNA(Met) + 16 tRNA(Phe) + 17 tRNA(Pro) + 51 tRNA(Ser) + 17 tRNA(Thr) + 5 tRNA(Trp) + 9 tRNA(Tyr) + 28 tRNA(Val) + YMR243C_peptide  (cytoplasm)

18880. r_YMR246W_peptide_translation
   2782 H2O + 1391 ATP + 1391 GTP + 47 Ala-tRNA(Ala) + 23 Arg-tRNA(Arg) + 32 Asn-tRNA(Asn) + 35 Asp-tRNA(Asp) + 12 Cys-tRNA(Cys) + 14 Gln-tRNA(Gln) + 53 Glu-tRNA(Glu) + 57 Gly-tRNA(Gly) + 14 His-tRNA(His) + 59 Ile-tRNA(Ile) + 58 Leu-tRNA(Leu) + 58 Lys-tRNA(Lys) + 15 Met-tRNA(Met) + 26 Phe-tRNA(Phe) + 32 Pro-tRNA(Pro) + 30 Ser-tRNA(Ser) + 44 Thr-tRNA(Thr) + 11 Trp-tRNA(Trp) + 25 Tyr-tRNA(Tyr) + 50 Val-tRNA(Val) -> 2782 H+ + 2782 phosphate + 1391 ADP + 1391 GDP + 47 tRNA(Ala) + 23 tRNA(Arg) + 32 tRNA(Asn) + 35 tRNA(Asp) + 12 tRNA(Cys) + 14 tRNA(Gln) + 53 tRNA(Glu) + 57 tRNA(Gly) + 14 tRNA(His) + 59 tRNA(Ile) + 58 tRNA(Leu) + 58 tRNA(Lys) + 15 tRNA(Met) + 26 tRNA(Phe) + 32 tRNA(Pro) + 30 tRNA(Ser) + 44 tRNA(Thr) + 11 tRNA(Trp) + 25 tRNA(Tyr) + 50 tRNA(Val) + YMR246W_peptide  (cytoplasm)

18881. r_YMR250W_peptide_translation
   2346 H2O + 1173 ATP + 1173 GTP + 34 Ala-tRNA(Ala) + 23 Arg-tRNA(Arg) + 29 Asn-tRNA(Asn) + 29 Asp-tRNA(Asp) + 8 Cys-tRNA(Cys) + 22 Gln-tRNA(Gln) + 44 Glu-tRNA(Glu) + 38 Gly-tRNA(Gly) + 25 His-tRNA(His) + 30 Ile-tRNA(Ile) + 60 Leu-tRNA(Leu) + 39 Lys-tRNA(Lys) + 15 Met-tRNA(Met) + 26 Phe-tRNA(Phe) + 29 Pro-tRNA(Pro) + 48 Ser-tRNA(Ser) + 28 Thr-tRNA(Thr) + 9 Trp-tRNA(Trp) + 17 Tyr-tRNA(Tyr) + 33 Val-tRNA(Val) -> 2346 H+ + 2346 phosphate + 1173 ADP + 1173 GDP + 34 tRNA(Ala) + 23 tRNA(Arg) + 29 tRNA(Asn) + 29 tRNA(Asp) + 8 tRNA(Cys) + 22 tRNA(Gln) + 44 tRNA(Glu) + 38 tRNA(Gly) + 25 tRNA(His) + 30 tRNA(Ile) + 60 tRNA(Leu) + 39 tRNA(Lys) + 15 tRNA(Met) + 26 tRNA(Phe) + 29 tRNA(Pro) + 48 tRNA(Ser) + 28 tRNA(Thr) + 9 tRNA(Trp) + 17 tRNA(Tyr) + 33 tRNA(Val) + YMR250W_peptide  (cytoplasm)

18882. r_YMR251W_peptide_translation
   1470 H2O + 735 ATP + 735 GTP + 23 Ala-tRNA(Ala) + 24 Arg-tRNA(Arg) + 20 Asn-tRNA(Asn) + 25 Asp-tRNA(Asp) + 5 Cys-tRNA(Cys) + 8 Gln-tRNA(Gln) + 23 Glu-tRNA(Glu) + 20 Gly-tRNA(Gly) + 11 His-tRNA(His) + 25 Ile-tRNA(Ile) + 28 Leu-tRNA(Leu) + 24 Lys-tRNA(Lys) + 3 Met-tRNA(Met) + 17 Phe-tRNA(Phe) + 20 Pro-tRNA(Pro) + 19 Ser-tRNA(Ser) + 23 Thr-tRNA(Thr) + 9 Trp-tRNA(Trp) + 20 Tyr-tRNA(Tyr) + 20 Val-tRNA(Val) -> 1470 H+ + 1470 phosphate + 735 ADP + 735 GDP + 23 tRNA(Ala) + 24 tRNA(Arg) + 20 tRNA(Asn) + 25 tRNA(Asp) + 5 tRNA(Cys) + 8 tRNA(Gln) + 23 tRNA(Glu) + 20 tRNA(Gly) + 11 tRNA(His) + 25 tRNA(Ile) + 28 tRNA(Leu) + 24 tRNA(Lys) + 3 tRNA(Met) + 17 tRNA(Phe) + 20 tRNA(Pro) + 19 tRNA(Ser) + 23 tRNA(Thr) + 9 tRNA(Trp) + 20 tRNA(Tyr) + 20 tRNA(Val) + YMR251W_peptide  (cytoplasm)

18883. r_YMR256C_peptide_translation
   246 H2O + 123 ATP + 123 GTP + 8 Ala-tRNA(Ala) + 3 Arg-tRNA(Arg) + 2 Asn-tRNA(Asn) + 3 Gln-tRNA(Gln) + Gly-tRNA(Gly) + His-tRNA(His) + 6 Ile-tRNA(Ile) + 6 Leu-tRNA(Leu) + 6 Lys-tRNA(Lys) + 2 Met-tRNA(Met) + 3 Phe-tRNA(Phe) + 5 Pro-tRNA(Pro) + 3 Ser-tRNA(Ser) + 2 Thr-tRNA(Thr) + 2 Trp-tRNA(Trp) + 4 Tyr-tRNA(Tyr) + 4 Val-tRNA(Val) -> 246 H+ + 246 phosphate + 123 ADP + 123 GDP + 8 tRNA(Ala) + 3 tRNA(Arg) + 2 tRNA(Asn) + 3 tRNA(Gln) + tRNA(Gly) + tRNA(His) + 6 tRNA(Ile) + 6 tRNA(Leu) + 6 tRNA(Lys) + 2 tRNA(Met) + 3 tRNA(Phe) + 5 tRNA(Pro) + 3 tRNA(Ser) + 2 tRNA(Thr) + 2 tRNA(Trp) + 4 tRNA(Tyr) + 4 tRNA(Val) + YMR256C_peptide  (cytoplasm)

18884. r_YMR261C_peptide_translation
   4222 H2O + 2111 ATP + 2111 GTP + 66 Ala-tRNA(Ala) + 43 Arg-tRNA(Arg) + 68 Asn-tRNA(Asn) + 57 Asp-tRNA(Asp) + 13 Cys-tRNA(Cys) + 40 Gln-tRNA(Gln) + 71 Glu-tRNA(Glu) + 40 Gly-tRNA(Gly) + 29 His-tRNA(His) + 68 Ile-tRNA(Ile) + 81 Leu-tRNA(Leu) + 67 Lys-tRNA(Lys) + 21 Met-tRNA(Met) + 50 Phe-tRNA(Phe) + 46 Pro-tRNA(Pro) + 122 Ser-tRNA(Ser) + 45 Thr-tRNA(Thr) + 13 Trp-tRNA(Trp) + 36 Tyr-tRNA(Tyr) + 79 Val-tRNA(Val) -> 4222 H+ + 4222 phosphate + 2111 ADP + 2111 GDP + 66 tRNA(Ala) + 43 tRNA(Arg) + 68 tRNA(Asn) + 57 tRNA(Asp) + 13 tRNA(Cys) + 40 tRNA(Gln) + 71 tRNA(Glu) + 40 tRNA(Gly) + 29 tRNA(His) + 68 tRNA(Ile) + 81 tRNA(Leu) + 67 tRNA(Lys) + 21 tRNA(Met) + 50 tRNA(Phe) + 46 tRNA(Pro) + 122 tRNA(Ser) + 45 tRNA(Thr) + 13 tRNA(Trp) + 36 tRNA(Tyr) + 79 tRNA(Val) + YMR261C_peptide  (cytoplasm)

18885. r_YMR267W_peptide_translation
   1246 H2O + 623 ATP + 623 GTP + 8 Ala-tRNA(Ala) + 11 Arg-tRNA(Arg) + 22 Asn-tRNA(Asn) + 19 Asp-tRNA(Asp) + 4 Cys-tRNA(Cys) + 12 Gln-tRNA(Gln) + 21 Glu-tRNA(Glu) + 19 Gly-tRNA(Gly) + 8 His-tRNA(His) + 23 Ile-tRNA(Ile) + 30 Leu-tRNA(Leu) + 29 Lys-tRNA(Lys) + 5 Met-tRNA(Met) + 12 Phe-tRNA(Phe) + 16 Pro-tRNA(Pro) + 19 Ser-tRNA(Ser) + 17 Thr-tRNA(Thr) + 6 Trp-tRNA(Trp) + 11 Tyr-tRNA(Tyr) + 19 Val-tRNA(Val) -> 1246 H+ + 1246 phosphate + 623 ADP + 623 GDP + 8 tRNA(Ala) + 11 tRNA(Arg) + 22 tRNA(Asn) + 19 tRNA(Asp) + 4 tRNA(Cys) + 12 tRNA(Gln) + 21 tRNA(Glu) + 19 tRNA(Gly) + 8 tRNA(His) + 23 tRNA(Ile) + 30 tRNA(Leu) + 29 tRNA(Lys) + 5 tRNA(Met) + 12 tRNA(Phe) + 16 tRNA(Pro) + 19 tRNA(Ser) + 17 tRNA(Thr) + 6 tRNA(Trp) + 11 tRNA(Tyr) + 19 tRNA(Val) + YMR267W_peptide  (cytoplasm)

18886. r_YMR271C_peptide_translation
   914 H2O + 457 ATP + 457 GTP + 21 Ala-tRNA(Ala) + 10 Arg-tRNA(Arg) + 9 Asn-tRNA(Asn) + 7 Asp-tRNA(Asp) + 3 Cys-tRNA(Cys) + 11 Gln-tRNA(Gln) + 15 Glu-tRNA(Glu) + 18 Gly-tRNA(Gly) + 2 His-tRNA(His) + 20 Ile-tRNA(Ile) + 20 Leu-tRNA(Leu) + 15 Lys-tRNA(Lys) + 4 Met-tRNA(Met) + 12 Phe-tRNA(Phe) + 6 Pro-tRNA(Pro) + 19 Ser-tRNA(Ser) + 11 Thr-tRNA(Thr) + 8 Tyr-tRNA(Tyr) + 17 Val-tRNA(Val) -> 914 H+ + 914 phosphate + 457 ADP + 457 GDP + 21 tRNA(Ala) + 10 tRNA(Arg) + 9 tRNA(Asn) + 7 tRNA(Asp) + 3 tRNA(Cys) + 11 tRNA(Gln) + 15 tRNA(Glu) + 18 tRNA(Gly) + 2 tRNA(His) + 20 tRNA(Ile) + 20 tRNA(Leu) + 15 tRNA(Lys) + 4 tRNA(Met) + 12 tRNA(Phe) + 6 tRNA(Pro) + 19 tRNA(Ser) + 11 tRNA(Thr) + 8 tRNA(Tyr) + 17 tRNA(Val) + YMR271C_peptide  (cytoplasm)

18887. r_YMR272C_peptide_translation
   1542 H2O + 771 ATP + 771 GTP + 22 Ala-tRNA(Ala) + 10 Arg-tRNA(Arg) + 13 Asn-tRNA(Asn) + 24 Asp-tRNA(Asp) + 7 Cys-tRNA(Cys) + 7 Gln-tRNA(Gln) + 23 Glu-tRNA(Glu) + 20 Gly-tRNA(Gly) + 21 His-tRNA(His) + 12 Ile-tRNA(Ile) + 46 Leu-tRNA(Leu) + 27 Lys-tRNA(Lys) + 10 Met-tRNA(Met) + 29 Phe-tRNA(Phe) + 18 Pro-tRNA(Pro) + 18 Ser-tRNA(Ser) + 21 Thr-tRNA(Thr) + 9 Trp-tRNA(Trp) + 24 Tyr-tRNA(Tyr) + 24 Val-tRNA(Val) -> 1542 H+ + 1542 phosphate + 771 ADP + 771 GDP + 22 tRNA(Ala) + 10 tRNA(Arg) + 13 tRNA(Asn) + 24 tRNA(Asp) + 7 tRNA(Cys) + 7 tRNA(Gln) + 23 tRNA(Glu) + 20 tRNA(Gly) + 21 tRNA(His) + 12 tRNA(Ile) + 46 tRNA(Leu) + 27 tRNA(Lys) + 10 tRNA(Met) + 29 tRNA(Phe) + 18 tRNA(Pro) + 18 tRNA(Ser) + 21 tRNA(Thr) + 9 tRNA(Trp) + 24 tRNA(Tyr) + 24 tRNA(Val) + YMR272C_peptide  (cytoplasm)

18888. r_YMR278W_peptide_translation
   2494 H2O + 1247 ATP + 1247 GTP + 38 Ala-tRNA(Ala) + 21 Arg-tRNA(Arg) + 32 Asn-tRNA(Asn) + 38 Asp-tRNA(Asp) + 6 Cys-tRNA(Cys) + 22 Gln-tRNA(Gln) + 43 Glu-tRNA(Glu) + 36 Gly-tRNA(Gly) + 19 His-tRNA(His) + 35 Ile-tRNA(Ile) + 50 Leu-tRNA(Leu) + 47 Lys-tRNA(Lys) + 18 Met-tRNA(Met) + 35 Phe-tRNA(Phe) + 35 Pro-tRNA(Pro) + 35 Ser-tRNA(Ser) + 30 Thr-tRNA(Thr) + 10 Trp-tRNA(Trp) + 28 Tyr-tRNA(Tyr) + 45 Val-tRNA(Val) -> 2494 H+ + 2494 phosphate + 1247 ADP + 1247 GDP + 38 tRNA(Ala) + 21 tRNA(Arg) + 32 tRNA(Asn) + 38 tRNA(Asp) + 6 tRNA(Cys) + 22 tRNA(Gln) + 43 tRNA(Glu) + 36 tRNA(Gly) + 19 tRNA(His) + 35 tRNA(Ile) + 50 tRNA(Leu) + 47 tRNA(Lys) + 18 tRNA(Met) + 35 tRNA(Phe) + 35 tRNA(Pro) + 35 tRNA(Ser) + 30 tRNA(Thr) + 10 tRNA(Trp) + 28 tRNA(Tyr) + 45 tRNA(Val) + YMR278W_peptide  (cytoplasm)

18889. r_YMR281W_peptide_translation
   1222 H2O + 611 ATP + 611 GTP + 18 Ala-tRNA(Ala) + 13 Arg-tRNA(Arg) + 22 Asn-tRNA(Asn) + 15 Asp-tRNA(Asp) + 2 Cys-tRNA(Cys) + 11 Gln-tRNA(Gln) + 13 Glu-tRNA(Glu) + 7 Gly-tRNA(Gly) + 10 His-tRNA(His) + 28 Ile-tRNA(Ile) + 29 Leu-tRNA(Leu) + 20 Lys-tRNA(Lys) + 8 Met-tRNA(Met) + 17 Phe-tRNA(Phe) + 12 Pro-tRNA(Pro) + 22 Ser-tRNA(Ser) + 14 Thr-tRNA(Thr) + 5 Trp-tRNA(Trp) + 17 Tyr-tRNA(Tyr) + 22 Val-tRNA(Val) -> 1222 H+ + 1222 phosphate + 611 ADP + 611 GDP + 18 tRNA(Ala) + 13 tRNA(Arg) + 22 tRNA(Asn) + 15 tRNA(Asp) + 2 tRNA(Cys) + 11 tRNA(Gln) + 13 tRNA(Glu) + 7 tRNA(Gly) + 10 tRNA(His) + 28 tRNA(Ile) + 29 tRNA(Leu) + 20 tRNA(Lys) + 8 tRNA(Met) + 17 tRNA(Phe) + 12 tRNA(Pro) + 22 tRNA(Ser) + 14 tRNA(Thr) + 5 tRNA(Trp) + 17 tRNA(Tyr) + 22 tRNA(Val) + YMR281W_peptide  (cytoplasm)

18890. r_YMR289W_peptide_translation
   1502 H2O + 751 ATP + 751 GTP + 14 Ala-tRNA(Ala) + 22 Arg-tRNA(Arg) + 21 Asn-tRNA(Asn) + 24 Asp-tRNA(Asp) + 8 Cys-tRNA(Cys) + 13 Gln-tRNA(Gln) + 26 Glu-tRNA(Glu) + 22 Gly-tRNA(Gly) + 5 His-tRNA(His) + 28 Ile-tRNA(Ile) + 37 Leu-tRNA(Leu) + 22 Lys-tRNA(Lys) + 14 Met-tRNA(Met) + 14 Phe-tRNA(Phe) + 12 Pro-tRNA(Pro) + 29 Ser-tRNA(Ser) + 23 Thr-tRNA(Thr) + 3 Trp-tRNA(Trp) + 15 Tyr-tRNA(Tyr) + 23 Val-tRNA(Val) -> 1502 H+ + 1502 phosphate + 751 ADP + 751 GDP + 14 tRNA(Ala) + 22 tRNA(Arg) + 21 tRNA(Asn) + 24 tRNA(Asp) + 8 tRNA(Cys) + 13 tRNA(Gln) + 26 tRNA(Glu) + 22 tRNA(Gly) + 5 tRNA(His) + 28 tRNA(Ile) + 37 tRNA(Leu) + 22 tRNA(Lys) + 14 tRNA(Met) + 14 tRNA(Phe) + 12 tRNA(Pro) + 29 tRNA(Ser) + 23 tRNA(Thr) + 3 tRNA(Trp) + 15 tRNA(Tyr) + 23 tRNA(Val) + YMR289W_peptide  (cytoplasm)

18891. r_YMR293C_peptide_translation
   1862 H2O + 931 ATP + 931 GTP + 20 Ala-tRNA(Ala) + 19 Arg-tRNA(Arg) + 23 Asn-tRNA(Asn) + 26 Asp-tRNA(Asp) + 6 Cys-tRNA(Cys) + 5 Gln-tRNA(Gln) + 24 Glu-tRNA(Glu) + 37 Gly-tRNA(Gly) + 7 His-tRNA(His) + 34 Ile-tRNA(Ile) + 50 Leu-tRNA(Leu) + 37 Lys-tRNA(Lys) + 8 Met-tRNA(Met) + 22 Phe-tRNA(Phe) + 27 Pro-tRNA(Pro) + 49 Ser-tRNA(Ser) + 23 Thr-tRNA(Thr) + 17 Tyr-tRNA(Tyr) + 31 Val-tRNA(Val) -> 1862 H+ + 1862 phosphate + 931 ADP + 931 GDP + 20 tRNA(Ala) + 19 tRNA(Arg) + 23 tRNA(Asn) + 26 tRNA(Asp) + 6 tRNA(Cys) + 5 tRNA(Gln) + 24 tRNA(Glu) + 37 tRNA(Gly) + 7 tRNA(His) + 34 tRNA(Ile) + 50 tRNA(Leu) + 37 tRNA(Lys) + 8 tRNA(Met) + 22 tRNA(Phe) + 27 tRNA(Pro) + 49 tRNA(Ser) + 23 tRNA(Thr) + 17 tRNA(Tyr) + 31 tRNA(Val) + YMR293C_peptide  (cytoplasm)

18892. r_YMR296C_peptide_translation
   2238 H2O + 1119 ATP + 1119 GTP + 36 Ala-tRNA(Ala) + 14 Arg-tRNA(Arg) + 29 Asn-tRNA(Asn) + 24 Asp-tRNA(Asp) + 12 Cys-tRNA(Cys) + 30 Gln-tRNA(Gln) + 33 Glu-tRNA(Glu) + 26 Gly-tRNA(Gly) + 12 His-tRNA(His) + 34 Ile-tRNA(Ile) + 58 Leu-tRNA(Leu) + 34 Lys-tRNA(Lys) + 11 Met-tRNA(Met) + 24 Phe-tRNA(Phe) + 30 Pro-tRNA(Pro) + 47 Ser-tRNA(Ser) + 38 Thr-tRNA(Thr) + 3 Trp-tRNA(Trp) + 24 Tyr-tRNA(Tyr) + 40 Val-tRNA(Val) -> 2238 H+ + 2238 phosphate + 1119 ADP + 1119 GDP + 36 tRNA(Ala) + 14 tRNA(Arg) + 29 tRNA(Asn) + 24 tRNA(Asp) + 12 tRNA(Cys) + 30 tRNA(Gln) + 33 tRNA(Glu) + 26 tRNA(Gly) + 12 tRNA(His) + 34 tRNA(Ile) + 58 tRNA(Leu) + 34 tRNA(Lys) + 11 tRNA(Met) + 24 tRNA(Phe) + 30 tRNA(Pro) + 47 tRNA(Ser) + 38 tRNA(Thr) + 3 tRNA(Trp) + 24 tRNA(Tyr) + 40 tRNA(Val) + YMR296C_peptide  (cytoplasm)

18893. r_YMR298W_peptide_translation
   606 H2O + 303 ATP + 303 GTP + 7 Ala-tRNA(Ala) + 6 Arg-tRNA(Arg) + 5 Asn-tRNA(Asn) + 8 Asp-tRNA(Asp) + 5 Cys-tRNA(Cys) + 3 Gln-tRNA(Gln) + 11 Glu-tRNA(Glu) + 8 Gly-tRNA(Gly) + 5 His-tRNA(His) + 14 Ile-tRNA(Ile) + 8 Leu-tRNA(Leu) + 11 Lys-tRNA(Lys) + 3 Met-tRNA(Met) + 6 Phe-tRNA(Phe) + 12 Pro-tRNA(Pro) + 9 Ser-tRNA(Ser) + 9 Thr-tRNA(Thr) + 2 Trp-tRNA(Trp) + 10 Tyr-tRNA(Tyr) + 9 Val-tRNA(Val) -> 606 H+ + 606 phosphate + 303 ADP + 303 GDP + 7 tRNA(Ala) + 6 tRNA(Arg) + 5 tRNA(Asn) + 8 tRNA(Asp) + 5 tRNA(Cys) + 3 tRNA(Gln) + 11 tRNA(Glu) + 8 tRNA(Gly) + 5 tRNA(His) + 14 tRNA(Ile) + 8 tRNA(Leu) + 11 tRNA(Lys) + 3 tRNA(Met) + 6 tRNA(Phe) + 12 tRNA(Pro) + 9 tRNA(Ser) + 9 tRNA(Thr) + 2 tRNA(Trp) + 10 tRNA(Tyr) + 9 tRNA(Val) + YMR298W_peptide  (cytoplasm)

18894. r_YMR300C_peptide_translation
   2046 H2O + 1023 ATP + 1023 GTP + 39 Ala-tRNA(Ala) + 31 Arg-tRNA(Arg) + 31 Asn-tRNA(Asn) + 31 Asp-tRNA(Asp) + 14 Cys-tRNA(Cys) + 12 Gln-tRNA(Gln) + 36 Glu-tRNA(Glu) + 41 Gly-tRNA(Gly) + 10 His-tRNA(His) + 32 Ile-tRNA(Ile) + 38 Leu-tRNA(Leu) + 29 Lys-tRNA(Lys) + 11 Met-tRNA(Met) + 20 Phe-tRNA(Phe) + 21 Pro-tRNA(Pro) + 28 Ser-tRNA(Ser) + 23 Thr-tRNA(Thr) + 25 Tyr-tRNA(Tyr) + 39 Val-tRNA(Val) -> 2046 H+ + 2046 phosphate + 1023 ADP + 1023 GDP + 39 tRNA(Ala) + 31 tRNA(Arg) + 31 tRNA(Asn) + 31 tRNA(Asp) + 14 tRNA(Cys) + 12 tRNA(Gln) + 36 tRNA(Glu) + 41 tRNA(Gly) + 10 tRNA(His) + 32 tRNA(Ile) + 38 tRNA(Leu) + 29 tRNA(Lys) + 11 tRNA(Met) + 20 tRNA(Phe) + 21 tRNA(Pro) + 28 tRNA(Ser) + 23 tRNA(Thr) + 25 tRNA(Tyr) + 39 tRNA(Val) + YMR300C_peptide  (cytoplasm)

18895. r_YMR301C_peptide_translation
   2766 H2O + 1383 ATP + 1383 GTP + 49 Ala-tRNA(Ala) + 40 Arg-tRNA(Arg) + 34 Asn-tRNA(Asn) + 35 Asp-tRNA(Asp) + 4 Cys-tRNA(Cys) + 27 Gln-tRNA(Gln) + 29 Glu-tRNA(Glu) + 41 Gly-tRNA(Gly) + 11 His-tRNA(His) + 56 Ile-tRNA(Ile) + 80 Leu-tRNA(Leu) + 47 Lys-tRNA(Lys) + 16 Met-tRNA(Met) + 37 Phe-tRNA(Phe) + 23 Pro-tRNA(Pro) + 44 Ser-tRNA(Ser) + 46 Thr-tRNA(Thr) + 8 Trp-tRNA(Trp) + 16 Tyr-tRNA(Tyr) + 48 Val-tRNA(Val) -> 2766 H+ + 2766 phosphate + 1383 ADP + 1383 GDP + 49 tRNA(Ala) + 40 tRNA(Arg) + 34 tRNA(Asn) + 35 tRNA(Asp) + 4 tRNA(Cys) + 27 tRNA(Gln) + 29 tRNA(Glu) + 41 tRNA(Gly) + 11 tRNA(His) + 56 tRNA(Ile) + 80 tRNA(Leu) + 47 tRNA(Lys) + 16 tRNA(Met) + 37 tRNA(Phe) + 23 tRNA(Pro) + 44 tRNA(Ser) + 46 tRNA(Thr) + 8 tRNA(Trp) + 16 tRNA(Tyr) + 48 tRNA(Val) + YMR301C_peptide  (cytoplasm)

18896. r_YMR303C_peptide_translation
   1398 H2O + 699 ATP + 699 GTP + 37 Ala-tRNA(Ala) + 8 Arg-tRNA(Arg) + 13 Asn-tRNA(Asn) + 15 Asp-tRNA(Asp) + 8 Cys-tRNA(Cys) + 6 Gln-tRNA(Gln) + 21 Glu-tRNA(Glu) + 42 Gly-tRNA(Gly) + 11 His-tRNA(His) + 22 Ile-tRNA(Ile) + 25 Leu-tRNA(Leu) + 24 Lys-tRNA(Lys) + 6 Met-tRNA(Met) + 8 Phe-tRNA(Phe) + 15 Pro-tRNA(Pro) + 24 Ser-tRNA(Ser) + 14 Thr-tRNA(Thr) + 5 Trp-tRNA(Trp) + 13 Tyr-tRNA(Tyr) + 32 Val-tRNA(Val) -> 1398 H+ + 1398 phosphate + 699 ADP + 699 GDP + 37 tRNA(Ala) + 8 tRNA(Arg) + 13 tRNA(Asn) + 15 tRNA(Asp) + 8 tRNA(Cys) + 6 tRNA(Gln) + 21 tRNA(Glu) + 42 tRNA(Gly) + 11 tRNA(His) + 22 tRNA(Ile) + 25 tRNA(Leu) + 24 tRNA(Lys) + 6 tRNA(Met) + 8 tRNA(Phe) + 15 tRNA(Pro) + 24 tRNA(Ser) + 14 tRNA(Thr) + 5 tRNA(Trp) + 13 tRNA(Tyr) + 32 tRNA(Val) + YMR303C_peptide  (cytoplasm)

18897. r_YMR306W_peptide_translation
   7146 H2O + 3573 ATP + 3573 GTP + 92 Ala-tRNA(Ala) + 82 Arg-tRNA(Arg) + 80 Asn-tRNA(Asn) + 70 Asp-tRNA(Asp) + 26 Cys-tRNA(Cys) + 61 Gln-tRNA(Gln) + 103 Glu-tRNA(Glu) + 89 Gly-tRNA(Gly) + 38 His-tRNA(His) + 132 Ile-tRNA(Ile) + 206 Leu-tRNA(Leu) + 100 Lys-tRNA(Lys) + 44 Met-tRNA(Met) + 154 Phe-tRNA(Phe) + 75 Pro-tRNA(Pro) + 133 Ser-tRNA(Ser) + 96 Thr-tRNA(Thr) + 39 Trp-tRNA(Trp) + 81 Tyr-tRNA(Tyr) + 85 Val-tRNA(Val) -> 7146 H+ + 7146 phosphate + 3573 ADP + 3573 GDP + 92 tRNA(Ala) + 82 tRNA(Arg) + 80 tRNA(Asn) + 70 tRNA(Asp) + 26 tRNA(Cys) + 61 tRNA(Gln) + 103 tRNA(Glu) + 89 tRNA(Gly) + 38 tRNA(His) + 132 tRNA(Ile) + 206 tRNA(Leu) + 100 tRNA(Lys) + 44 tRNA(Met) + 154 tRNA(Phe) + 75 tRNA(Pro) + 133 tRNA(Ser) + 96 tRNA(Thr) + 39 tRNA(Trp) + 81 tRNA(Tyr) + 85 tRNA(Val) + YMR306W_peptide  (cytoplasm)

18898. r_YMR313C_peptide_translation
   2574 H2O + 1287 ATP + 1287 GTP + 26 Ala-tRNA(Ala) + 30 Arg-tRNA(Arg) + 43 Asn-tRNA(Asn) + 24 Asp-tRNA(Asp) + 12 Cys-tRNA(Cys) + 22 Gln-tRNA(Gln) + 41 Glu-tRNA(Glu) + 27 Gly-tRNA(Gly) + 12 His-tRNA(His) + 54 Ile-tRNA(Ile) + 80 Leu-tRNA(Leu) + 43 Lys-tRNA(Lys) + 15 Met-tRNA(Met) + 27 Phe-tRNA(Phe) + 32 Pro-tRNA(Pro) + 43 Ser-tRNA(Ser) + 39 Thr-tRNA(Thr) + 7 Trp-tRNA(Trp) + 27 Tyr-tRNA(Tyr) + 39 Val-tRNA(Val) -> 2574 H+ + 2574 phosphate + 1287 ADP + 1287 GDP + 26 tRNA(Ala) + 30 tRNA(Arg) + 43 tRNA(Asn) + 24 tRNA(Asp) + 12 tRNA(Cys) + 22 tRNA(Gln) + 41 tRNA(Glu) + 27 tRNA(Gly) + 12 tRNA(His) + 54 tRNA(Ile) + 80 tRNA(Leu) + 43 tRNA(Lys) + 15 tRNA(Met) + 27 tRNA(Phe) + 32 tRNA(Pro) + 43 tRNA(Ser) + 39 tRNA(Thr) + 7 tRNA(Trp) + 27 tRNA(Tyr) + 39 tRNA(Val) + YMR313C_peptide  (cytoplasm)

18899. r_YMR318C_peptide_translation
   1446 H2O + 723 ATP + 723 GTP + 19 Ala-tRNA(Ala) + 11 Arg-tRNA(Arg) + 10 Asn-tRNA(Asn) + 20 Asp-tRNA(Asp) + 10 Cys-tRNA(Cys) + 7 Gln-tRNA(Gln) + 25 Glu-tRNA(Glu) + 38 Gly-tRNA(Gly) + 11 His-tRNA(His) + 24 Ile-tRNA(Ile) + 24 Leu-tRNA(Leu) + 30 Lys-tRNA(Lys) + 12 Met-tRNA(Met) + 11 Phe-tRNA(Phe) + 18 Pro-tRNA(Pro) + 26 Ser-tRNA(Ser) + 12 Thr-tRNA(Thr) + 4 Trp-tRNA(Trp) + 17 Tyr-tRNA(Tyr) + 32 Val-tRNA(Val) -> 1446 H+ + 1446 phosphate + 723 ADP + 723 GDP + 19 tRNA(Ala) + 11 tRNA(Arg) + 10 tRNA(Asn) + 20 tRNA(Asp) + 10 tRNA(Cys) + 7 tRNA(Gln) + 25 tRNA(Glu) + 38 tRNA(Gly) + 11 tRNA(His) + 24 tRNA(Ile) + 24 tRNA(Leu) + 30 tRNA(Lys) + 12 tRNA(Met) + 11 tRNA(Phe) + 18 tRNA(Pro) + 26 tRNA(Ser) + 12 tRNA(Thr) + 4 tRNA(Trp) + 17 tRNA(Tyr) + 32 tRNA(Val) + YMR318C_peptide  (cytoplasm)

18900. r_YMR319C_peptide_translation
   2214 H2O + 1107 ATP + 1107 GTP + 31 Ala-tRNA(Ala) + 30 Arg-tRNA(Arg) + 24 Asn-tRNA(Asn) + 32 Asp-tRNA(Asp) + 9 Cys-tRNA(Cys) + 17 Gln-tRNA(Gln) + 35 Glu-tRNA(Glu) + 38 Gly-tRNA(Gly) + 10 His-tRNA(His) + 53 Ile-tRNA(Ile) + 41 Leu-tRNA(Leu) + 23 Lys-tRNA(Lys) + 14 Met-tRNA(Met) + 28 Phe-tRNA(Phe) + 19 Pro-tRNA(Pro) + 34 Ser-tRNA(Ser) + 36 Thr-tRNA(Thr) + 16 Trp-tRNA(Trp) + 19 Tyr-tRNA(Tyr) + 44 Val-tRNA(Val) -> 2214 H+ + 2214 phosphate + 1107 ADP + 1107 GDP + 31 tRNA(Ala) + 30 tRNA(Arg) + 24 tRNA(Asn) + 32 tRNA(Asp) + 9 tRNA(Cys) + 17 tRNA(Gln) + 35 tRNA(Glu) + 38 tRNA(Gly) + 10 tRNA(His) + 53 tRNA(Ile) + 41 tRNA(Leu) + 23 tRNA(Lys) + 14 tRNA(Met) + 28 tRNA(Phe) + 19 tRNA(Pro) + 34 tRNA(Ser) + 36 tRNA(Thr) + 16 tRNA(Trp) + 19 tRNA(Tyr) + 44 tRNA(Val) + YMR319C_peptide  (cytoplasm)

18901. r_YMR322C_peptide_translation
   954 H2O + 477 ATP + 477 GTP + 23 Ala-tRNA(Ala) + 9 Arg-tRNA(Arg) + 12 Asn-tRNA(Asn) + 15 Asp-tRNA(Asp) + Cys-tRNA(Cys) + Gln-tRNA(Gln) + 12 Glu-tRNA(Glu) + 21 Gly-tRNA(Gly) + 6 His-tRNA(His) + 19 Ile-tRNA(Ile) + 18 Leu-tRNA(Leu) + 19 Lys-tRNA(Lys) + 3 Met-tRNA(Met) + 15 Phe-tRNA(Phe) + 9 Pro-tRNA(Pro) + 15 Ser-tRNA(Ser) + 16 Thr-tRNA(Thr) + 2 Trp-tRNA(Trp) + 10 Tyr-tRNA(Tyr) + 12 Val-tRNA(Val) -> 954 H+ + 954 phosphate + 477 ADP + 477 GDP + 23 tRNA(Ala) + 9 tRNA(Arg) + 12 tRNA(Asn) + 15 tRNA(Asp) + tRNA(Cys) + tRNA(Gln) + 12 tRNA(Glu) + 21 tRNA(Gly) + 6 tRNA(His) + 19 tRNA(Ile) + 18 tRNA(Leu) + 19 tRNA(Lys) + 3 tRNA(Met) + 15 tRNA(Phe) + 9 tRNA(Pro) + 15 tRNA(Ser) + 16 tRNA(Thr) + 2 tRNA(Trp) + 10 tRNA(Tyr) + 12 tRNA(Val) + YMR322C_peptide  (cytoplasm)

18902. r_YMR323W_peptide_translation
   1754 H2O + 877 ATP + 877 GTP + 46 Ala-tRNA(Ala) + 17 Arg-tRNA(Arg) + 21 Asn-tRNA(Asn) + 27 Asp-tRNA(Asp) + 7 Cys-tRNA(Cys) + 11 Gln-tRNA(Gln) + 30 Glu-tRNA(Glu) + 38 Gly-tRNA(Gly) + 10 His-tRNA(His) + 33 Ile-tRNA(Ile) + 37 Leu-tRNA(Leu) + 26 Lys-tRNA(Lys) + 9 Met-tRNA(Met) + 12 Phe-tRNA(Phe) + 16 Pro-tRNA(Pro) + 32 Ser-tRNA(Ser) + 19 Thr-tRNA(Thr) + 5 Trp-tRNA(Trp) + 14 Tyr-tRNA(Tyr) + 28 Val-tRNA(Val) -> 1754 H+ + 1754 phosphate + 877 ADP + 877 GDP + 46 tRNA(Ala) + 17 tRNA(Arg) + 21 tRNA(Asn) + 27 tRNA(Asp) + 7 tRNA(Cys) + 11 tRNA(Gln) + 30 tRNA(Glu) + 38 tRNA(Gly) + 10 tRNA(His) + 33 tRNA(Ile) + 37 tRNA(Leu) + 26 tRNA(Lys) + 9 tRNA(Met) + 12 tRNA(Phe) + 16 tRNA(Pro) + 32 tRNA(Ser) + 19 tRNA(Thr) + 5 tRNA(Trp) + 14 tRNA(Tyr) + 28 tRNA(Val) + YMR323W_peptide  (cytoplasm)

18903. r_YNL003C_peptide_translation
   1142 H2O + 571 ATP + 571 GTP + 24 Ala-tRNA(Ala) + 14 Arg-tRNA(Arg) + 8 Asn-tRNA(Asn) + 6 Asp-tRNA(Asp) + 4 Cys-tRNA(Cys) + 10 Gln-tRNA(Gln) + 11 Glu-tRNA(Glu) + 27 Gly-tRNA(Gly) + 3 His-tRNA(His) + 20 Ile-tRNA(Ile) + 25 Leu-tRNA(Leu) + 16 Lys-tRNA(Lys) + 9 Met-tRNA(Met) + 15 Phe-tRNA(Phe) + 11 Pro-tRNA(Pro) + 28 Ser-tRNA(Ser) + 24 Thr-tRNA(Thr) + 5 Trp-tRNA(Trp) + 11 Tyr-tRNA(Tyr) + 14 Val-tRNA(Val) -> 1142 H+ + 1142 phosphate + 571 ADP + 571 GDP + 24 tRNA(Ala) + 14 tRNA(Arg) + 8 tRNA(Asn) + 6 tRNA(Asp) + 4 tRNA(Cys) + 10 tRNA(Gln) + 11 tRNA(Glu) + 27 tRNA(Gly) + 3 tRNA(His) + 20 tRNA(Ile) + 25 tRNA(Leu) + 16 tRNA(Lys) + 9 tRNA(Met) + 15 tRNA(Phe) + 11 tRNA(Pro) + 28 tRNA(Ser) + 24 tRNA(Thr) + 5 tRNA(Trp) + 11 tRNA(Tyr) + 14 tRNA(Val) + YNL003C_peptide  (cytoplasm)

18904. r_YNL009W_peptide_translation
   1686 H2O + 843 ATP + 843 GTP + 24 Ala-tRNA(Ala) + 19 Arg-tRNA(Arg) + 18 Asn-tRNA(Asn) + 31 Asp-tRNA(Asp) + 2 Cys-tRNA(Cys) + 15 Gln-tRNA(Gln) + 24 Glu-tRNA(Glu) + 27 Gly-tRNA(Gly) + 7 His-tRNA(His) + 36 Ile-tRNA(Ile) + 35 Leu-tRNA(Leu) + 47 Lys-tRNA(Lys) + 16 Met-tRNA(Met) + 21 Phe-tRNA(Phe) + 12 Pro-tRNA(Pro) + 22 Ser-tRNA(Ser) + 29 Thr-tRNA(Thr) + 4 Trp-tRNA(Trp) + 12 Tyr-tRNA(Tyr) + 20 Val-tRNA(Val) -> 1686 H+ + 1686 phosphate + 843 ADP + 843 GDP + 24 tRNA(Ala) + 19 tRNA(Arg) + 18 tRNA(Asn) + 31 tRNA(Asp) + 2 tRNA(Cys) + 15 tRNA(Gln) + 24 tRNA(Glu) + 27 tRNA(Gly) + 7 tRNA(His) + 36 tRNA(Ile) + 35 tRNA(Leu) + 47 tRNA(Lys) + 16 tRNA(Met) + 21 tRNA(Phe) + 12 tRNA(Pro) + 22 tRNA(Ser) + 29 tRNA(Thr) + 4 tRNA(Trp) + 12 tRNA(Tyr) + 20 tRNA(Val) + YNL009W_peptide  (cytoplasm)

18905. r_YNL029C_peptide_translation
   2094 H2O + 1047 ATP + 1047 GTP + 20 Ala-tRNA(Ala) + 27 Arg-tRNA(Arg) + 33 Asn-tRNA(Asn) + 38 Asp-tRNA(Asp) + 13 Cys-tRNA(Cys) + 16 Gln-tRNA(Gln) + 40 Glu-tRNA(Glu) + 27 Gly-tRNA(Gly) + 17 His-tRNA(His) + 36 Ile-tRNA(Ile) + 42 Leu-tRNA(Leu) + 33 Lys-tRNA(Lys) + 12 Met-tRNA(Met) + 41 Phe-tRNA(Phe) + 16 Pro-tRNA(Pro) + 29 Ser-tRNA(Ser) + 21 Thr-tRNA(Thr) + 11 Trp-tRNA(Trp) + 26 Tyr-tRNA(Tyr) + 25 Val-tRNA(Val) -> 2094 H+ + 2094 phosphate + 1047 ADP + 1047 GDP + 20 tRNA(Ala) + 27 tRNA(Arg) + 33 tRNA(Asn) + 38 tRNA(Asp) + 13 tRNA(Cys) + 16 tRNA(Gln) + 40 tRNA(Glu) + 27 tRNA(Gly) + 17 tRNA(His) + 36 tRNA(Ile) + 42 tRNA(Leu) + 33 tRNA(Lys) + 12 tRNA(Met) + 41 tRNA(Phe) + 16 tRNA(Pro) + 29 tRNA(Ser) + 21 tRNA(Thr) + 11 tRNA(Trp) + 26 tRNA(Tyr) + 25 tRNA(Val) + YNL029C_peptide  (cytoplasm)

18906. r_YNL036W_peptide_translation
   890 H2O + 445 ATP + 445 GTP + 11 Ala-tRNA(Ala) + 5 Arg-tRNA(Arg) + 19 Asn-tRNA(Asn) + 9 Asp-tRNA(Asp) + 9 Cys-tRNA(Cys) + 12 Gln-tRNA(Gln) + 12 Glu-tRNA(Glu) + 10 Gly-tRNA(Gly) + 10 His-tRNA(His) + 14 Ile-tRNA(Ile) + 23 Leu-tRNA(Leu) + 14 Lys-tRNA(Lys) + 4 Met-tRNA(Met) + 6 Phe-tRNA(Phe) + 7 Pro-tRNA(Pro) + 16 Ser-tRNA(Ser) + 18 Thr-tRNA(Thr) + 2 Trp-tRNA(Trp) + 8 Tyr-tRNA(Tyr) + 13 Val-tRNA(Val) -> 890 H+ + 890 phosphate + 445 ADP + 445 GDP + 11 tRNA(Ala) + 5 tRNA(Arg) + 19 tRNA(Asn) + 9 tRNA(Asp) + 9 tRNA(Cys) + 12 tRNA(Gln) + 12 tRNA(Glu) + 10 tRNA(Gly) + 10 tRNA(His) + 14 tRNA(Ile) + 23 tRNA(Leu) + 14 tRNA(Lys) + 4 tRNA(Met) + 6 tRNA(Phe) + 7 tRNA(Pro) + 16 tRNA(Ser) + 18 tRNA(Thr) + 2 tRNA(Trp) + 8 tRNA(Tyr) + 13 tRNA(Val) + YNL036W_peptide  (cytoplasm)

18907. r_YNL037C_peptide_translation
   1446 H2O + 723 ATP + 723 GTP + 29 Ala-tRNA(Ala) + 18 Arg-tRNA(Arg) + 19 Asn-tRNA(Asn) + 18 Asp-tRNA(Asp) + 8 Gln-tRNA(Gln) + 22 Glu-tRNA(Glu) + 32 Gly-tRNA(Gly) + 10 His-tRNA(His) + 32 Ile-tRNA(Ile) + 28 Leu-tRNA(Leu) + 26 Lys-tRNA(Lys) + 9 Met-tRNA(Met) + 12 Phe-tRNA(Phe) + 13 Pro-tRNA(Pro) + 20 Ser-tRNA(Ser) + 30 Thr-tRNA(Thr) + 2 Trp-tRNA(Trp) + 8 Tyr-tRNA(Tyr) + 25 Val-tRNA(Val) -> 1446 H+ + 1446 phosphate + 723 ADP + 723 GDP + 29 tRNA(Ala) + 18 tRNA(Arg) + 19 tRNA(Asn) + 18 tRNA(Asp) + 8 tRNA(Gln) + 22 tRNA(Glu) + 32 tRNA(Gly) + 10 tRNA(His) + 32 tRNA(Ile) + 28 tRNA(Leu) + 26 tRNA(Lys) + 9 tRNA(Met) + 12 tRNA(Phe) + 13 tRNA(Pro) + 20 tRNA(Ser) + 30 tRNA(Thr) + 2 tRNA(Trp) + 8 tRNA(Tyr) + 25 tRNA(Val) + YNL037C_peptide  (cytoplasm)

18908. r_YNL038W_peptide_translation
   922 H2O + 461 ATP + 461 GTP + 4 Ala-tRNA(Ala) + 18 Arg-tRNA(Arg) + 13 Asn-tRNA(Asn) + 6 Asp-tRNA(Asp) + 2 Cys-tRNA(Cys) + 10 Gln-tRNA(Gln) + 13 Glu-tRNA(Glu) + 11 Gly-tRNA(Gly) + 2 His-tRNA(His) + 28 Ile-tRNA(Ile) + 24 Leu-tRNA(Leu) + 18 Lys-tRNA(Lys) + 5 Met-tRNA(Met) + 18 Phe-tRNA(Phe) + 7 Pro-tRNA(Pro) + 16 Ser-tRNA(Ser) + 9 Thr-tRNA(Thr) + Trp-tRNA(Trp) + 7 Tyr-tRNA(Tyr) + 18 Val-tRNA(Val) -> 922 H+ + 922 phosphate + 461 ADP + 461 GDP + 4 tRNA(Ala) + 18 tRNA(Arg) + 13 tRNA(Asn) + 6 tRNA(Asp) + 2 tRNA(Cys) + 10 tRNA(Gln) + 13 tRNA(Glu) + 11 tRNA(Gly) + 2 tRNA(His) + 28 tRNA(Ile) + 24 tRNA(Leu) + 18 tRNA(Lys) + 5 tRNA(Met) + 18 tRNA(Phe) + 7 tRNA(Pro) + 16 tRNA(Ser) + 9 tRNA(Thr) + tRNA(Trp) + 7 tRNA(Tyr) + 18 tRNA(Val) + YNL038W_peptide  (cytoplasm)

18909. r_YNL045W_peptide_translation
   2690 H2O + 1345 ATP + 1345 GTP + 35 Ala-tRNA(Ala) + 29 Arg-tRNA(Arg) + 33 Asn-tRNA(Asn) + 46 Asp-tRNA(Asp) + 6 Cys-tRNA(Cys) + 25 Gln-tRNA(Gln) + 39 Glu-tRNA(Glu) + 28 Gly-tRNA(Gly) + 21 His-tRNA(His) + 42 Ile-tRNA(Ile) + 66 Leu-tRNA(Leu) + 46 Lys-tRNA(Lys) + 10 Met-tRNA(Met) + 47 Phe-tRNA(Phe) + 34 Pro-tRNA(Pro) + 53 Ser-tRNA(Ser) + 42 Thr-tRNA(Thr) + 13 Trp-tRNA(Trp) + 23 Tyr-tRNA(Tyr) + 34 Val-tRNA(Val) -> 2690 H+ + 2690 phosphate + 1345 ADP + 1345 GDP + 35 tRNA(Ala) + 29 tRNA(Arg) + 33 tRNA(Asn) + 46 tRNA(Asp) + 6 tRNA(Cys) + 25 tRNA(Gln) + 39 tRNA(Glu) + 28 tRNA(Gly) + 21 tRNA(His) + 42 tRNA(Ile) + 66 tRNA(Leu) + 46 tRNA(Lys) + 10 tRNA(Met) + 47 tRNA(Phe) + 34 tRNA(Pro) + 53 tRNA(Ser) + 42 tRNA(Thr) + 13 tRNA(Trp) + 23 tRNA(Tyr) + 34 tRNA(Val) + YNL045W_peptide  (cytoplasm)

18910. r_YNL048W_peptide_translation
   2198 H2O + 1099 ATP + 1099 GTP + 24 Ala-tRNA(Ala) + 16 Arg-tRNA(Arg) + 32 Asn-tRNA(Asn) + 30 Asp-tRNA(Asp) + 7 Cys-tRNA(Cys) + 16 Gln-tRNA(Gln) + 26 Glu-tRNA(Glu) + 30 Gly-tRNA(Gly) + 9 His-tRNA(His) + 47 Ile-tRNA(Ile) + 50 Leu-tRNA(Leu) + 53 Lys-tRNA(Lys) + 12 Met-tRNA(Met) + 34 Phe-tRNA(Phe) + 27 Pro-tRNA(Pro) + 39 Ser-tRNA(Ser) + 24 Thr-tRNA(Thr) + 15 Trp-tRNA(Trp) + 24 Tyr-tRNA(Tyr) + 34 Val-tRNA(Val) -> 2198 H+ + 2198 phosphate + 1099 ADP + 1099 GDP + 24 tRNA(Ala) + 16 tRNA(Arg) + 32 tRNA(Asn) + 30 tRNA(Asp) + 7 tRNA(Cys) + 16 tRNA(Gln) + 26 tRNA(Glu) + 30 tRNA(Gly) + 9 tRNA(His) + 47 tRNA(Ile) + 50 tRNA(Leu) + 53 tRNA(Lys) + 12 tRNA(Met) + 34 tRNA(Phe) + 27 tRNA(Pro) + 39 tRNA(Ser) + 24 tRNA(Thr) + 15 tRNA(Trp) + 24 tRNA(Tyr) + 34 tRNA(Val) + YNL048W_peptide  (cytoplasm)

18911. r_YNL052W_peptide_translation
   618 H2O + 309 ATP + 309 GTP + 14 Ala-tRNA(Ala) + 9 Arg-tRNA(Arg) + 7 Asn-tRNA(Asn) + 5 Asp-tRNA(Asp) + 11 Gln-tRNA(Gln) + 8 Glu-tRNA(Glu) + 12 Gly-tRNA(Gly) + His-tRNA(His) + 4 Ile-tRNA(Ile) + 13 Leu-tRNA(Leu) + 11 Lys-tRNA(Lys) + 6 Met-tRNA(Met) + 5 Phe-tRNA(Phe) + 6 Pro-tRNA(Pro) + 15 Ser-tRNA(Ser) + 7 Thr-tRNA(Thr) + 6 Trp-tRNA(Trp) + 4 Tyr-tRNA(Tyr) + 10 Val-tRNA(Val) -> 618 H+ + 618 phosphate + 309 ADP + 309 GDP + 14 tRNA(Ala) + 9 tRNA(Arg) + 7 tRNA(Asn) + 5 tRNA(Asp) + 11 tRNA(Gln) + 8 tRNA(Glu) + 12 tRNA(Gly) + tRNA(His) + 4 tRNA(Ile) + 13 tRNA(Leu) + 11 tRNA(Lys) + 6 tRNA(Met) + 5 tRNA(Phe) + 6 tRNA(Pro) + 15 tRNA(Ser) + 7 tRNA(Thr) + 6 tRNA(Trp) + 4 tRNA(Tyr) + 10 tRNA(Val) + YNL052W_peptide  (cytoplasm)

18912. r_YNL065W_peptide_translation
   2350 H2O + 1175 ATP + 1175 GTP + 33 Ala-tRNA(Ala) + 25 Arg-tRNA(Arg) + 20 Asn-tRNA(Asn) + 23 Asp-tRNA(Asp) + 15 Cys-tRNA(Cys) + 17 Gln-tRNA(Gln) + 20 Glu-tRNA(Glu) + 46 Gly-tRNA(Gly) + 7 His-tRNA(His) + 48 Ile-tRNA(Ile) + 64 Leu-tRNA(Leu) + 32 Lys-tRNA(Lys) + 19 Met-tRNA(Met) + 38 Phe-tRNA(Phe) + 25 Pro-tRNA(Pro) + 51 Ser-tRNA(Ser) + 42 Thr-tRNA(Thr) + 10 Trp-tRNA(Trp) + 21 Tyr-tRNA(Tyr) + 31 Val-tRNA(Val) -> 2350 H+ + 2350 phosphate + 1175 ADP + 1175 GDP + 33 tRNA(Ala) + 25 tRNA(Arg) + 20 tRNA(Asn) + 23 tRNA(Asp) + 15 tRNA(Cys) + 17 tRNA(Gln) + 20 tRNA(Glu) + 46 tRNA(Gly) + 7 tRNA(His) + 48 tRNA(Ile) + 64 tRNA(Leu) + 32 tRNA(Lys) + 19 tRNA(Met) + 38 tRNA(Phe) + 25 tRNA(Pro) + 51 tRNA(Ser) + 42 tRNA(Thr) + 10 tRNA(Trp) + 21 tRNA(Tyr) + 31 tRNA(Val) + YNL065W_peptide  (cytoplasm)

18913. r_YNL071W_peptide_translation
   1934 H2O + 967 ATP + 967 GTP + 55 Ala-tRNA(Ala) + 18 Arg-tRNA(Arg) + 20 Asn-tRNA(Asn) + 22 Asp-tRNA(Asp) + 3 Cys-tRNA(Cys) + 18 Gln-tRNA(Gln) + 34 Glu-tRNA(Glu) + 25 Gly-tRNA(Gly) + 3 His-tRNA(His) + 36 Ile-tRNA(Ile) + 34 Leu-tRNA(Leu) + 39 Lys-tRNA(Lys) + 11 Met-tRNA(Met) + 13 Phe-tRNA(Phe) + 29 Pro-tRNA(Pro) + 46 Ser-tRNA(Ser) + 36 Thr-tRNA(Thr) + 2 Trp-tRNA(Trp) + 9 Tyr-tRNA(Tyr) + 30 Val-tRNA(Val) -> 1934 H+ + 1934 phosphate + 967 ADP + 967 GDP + 55 tRNA(Ala) + 18 tRNA(Arg) + 20 tRNA(Asn) + 22 tRNA(Asp) + 3 tRNA(Cys) + 18 tRNA(Gln) + 34 tRNA(Glu) + 25 tRNA(Gly) + 3 tRNA(His) + 36 tRNA(Ile) + 34 tRNA(Leu) + 39 tRNA(Lys) + 11 tRNA(Met) + 13 tRNA(Phe) + 29 tRNA(Pro) + 46 tRNA(Ser) + 36 tRNA(Thr) + 2 tRNA(Trp) + 9 tRNA(Tyr) + 30 tRNA(Val) + YNL071W_peptide  (cytoplasm)

18914. r_YNL073W_peptide_translation
   2310 H2O + 1155 ATP + 1155 GTP + 21 Ala-tRNA(Ala) + 30 Arg-tRNA(Arg) + 35 Asn-tRNA(Asn) + 31 Asp-tRNA(Asp) + 9 Cys-tRNA(Cys) + 27 Gln-tRNA(Gln) + 35 Glu-tRNA(Glu) + 28 Gly-tRNA(Gly) + 9 His-tRNA(His) + 36 Ile-tRNA(Ile) + 72 Leu-tRNA(Leu) + 48 Lys-tRNA(Lys) + 13 Met-tRNA(Met) + 30 Phe-tRNA(Phe) + 27 Pro-tRNA(Pro) + 44 Ser-tRNA(Ser) + 29 Thr-tRNA(Thr) + 4 Trp-tRNA(Trp) + 20 Tyr-tRNA(Tyr) + 29 Val-tRNA(Val) -> 2310 H+ + 2310 phosphate + 1155 ADP + 1155 GDP + 21 tRNA(Ala) + 30 tRNA(Arg) + 35 tRNA(Asn) + 31 tRNA(Asp) + 9 tRNA(Cys) + 27 tRNA(Gln) + 35 tRNA(Glu) + 28 tRNA(Gly) + 9 tRNA(His) + 36 tRNA(Ile) + 72 tRNA(Leu) + 48 tRNA(Lys) + 13 tRNA(Met) + 30 tRNA(Phe) + 27 tRNA(Pro) + 44 tRNA(Ser) + 29 tRNA(Thr) + 4 tRNA(Trp) + 20 tRNA(Tyr) + 29 tRNA(Val) + YNL073W_peptide  (cytoplasm)

18915. r_YNL092W_peptide_translation
   1606 H2O + 803 ATP + 803 GTP + 20 Ala-tRNA(Ala) + 17 Arg-tRNA(Arg) + 26 Asn-tRNA(Asn) + 21 Asp-tRNA(Asp) + 11 Cys-tRNA(Cys) + 12 Gln-tRNA(Gln) + 26 Glu-tRNA(Glu) + 26 Gly-tRNA(Gly) + 9 His-tRNA(His) + 31 Ile-tRNA(Ile) + 36 Leu-tRNA(Leu) + 22 Lys-tRNA(Lys) + 13 Met-tRNA(Met) + 17 Phe-tRNA(Phe) + 17 Pro-tRNA(Pro) + 36 Ser-tRNA(Ser) + 15 Thr-tRNA(Thr) + 6 Trp-tRNA(Trp) + 22 Tyr-tRNA(Tyr) + 18 Val-tRNA(Val) -> 1606 H+ + 1606 phosphate + 803 ADP + 803 GDP + 20 tRNA(Ala) + 17 tRNA(Arg) + 26 tRNA(Asn) + 21 tRNA(Asp) + 11 tRNA(Cys) + 12 tRNA(Gln) + 26 tRNA(Glu) + 26 tRNA(Gly) + 9 tRNA(His) + 31 tRNA(Ile) + 36 tRNA(Leu) + 22 tRNA(Lys) + 13 tRNA(Met) + 17 tRNA(Phe) + 17 tRNA(Pro) + 36 tRNA(Ser) + 15 tRNA(Thr) + 6 tRNA(Trp) + 22 tRNA(Tyr) + 18 tRNA(Val) + YNL092W_peptide  (cytoplasm)

18916. r_YNL101W_peptide_translation
   2858 H2O + 1429 ATP + 1429 GTP + 35 Ala-tRNA(Ala) + 34 Arg-tRNA(Arg) + 43 Asn-tRNA(Asn) + 33 Asp-tRNA(Asp) + 4 Cys-tRNA(Cys) + 16 Gln-tRNA(Gln) + 22 Glu-tRNA(Glu) + 42 Gly-tRNA(Gly) + 15 His-tRNA(His) + 66 Ile-tRNA(Ile) + 75 Leu-tRNA(Leu) + 35 Lys-tRNA(Lys) + 21 Met-tRNA(Met) + 54 Phe-tRNA(Phe) + 35 Pro-tRNA(Pro) + 75 Ser-tRNA(Ser) + 35 Thr-tRNA(Thr) + 6 Trp-tRNA(Trp) + 22 Tyr-tRNA(Tyr) + 46 Val-tRNA(Val) -> 2858 H+ + 2858 phosphate + 1429 ADP + 1429 GDP + 35 tRNA(Ala) + 34 tRNA(Arg) + 43 tRNA(Asn) + 33 tRNA(Asp) + 4 tRNA(Cys) + 16 tRNA(Gln) + 22 tRNA(Glu) + 42 tRNA(Gly) + 15 tRNA(His) + 66 tRNA(Ile) + 75 tRNA(Leu) + 35 tRNA(Lys) + 21 tRNA(Met) + 54 tRNA(Phe) + 35 tRNA(Pro) + 75 tRNA(Ser) + 35 tRNA(Thr) + 6 tRNA(Trp) + 22 tRNA(Tyr) + 46 tRNA(Val) + YNL101W_peptide  (cytoplasm)

18917. r_YNL104C_peptide_translation
   2482 H2O + 1241 ATP + 1241 GTP + 56 Ala-tRNA(Ala) + 33 Arg-tRNA(Arg) + 34 Asn-tRNA(Asn) + 37 Asp-tRNA(Asp) + 9 Cys-tRNA(Cys) + 22 Gln-tRNA(Gln) + 44 Glu-tRNA(Glu) + 38 Gly-tRNA(Gly) + 12 His-tRNA(His) + 35 Ile-tRNA(Ile) + 41 Leu-tRNA(Leu) + 37 Lys-tRNA(Lys) + 10 Met-tRNA(Met) + 23 Phe-tRNA(Phe) + 27 Pro-tRNA(Pro) + 55 Ser-tRNA(Ser) + 30 Thr-tRNA(Thr) + 7 Trp-tRNA(Trp) + 20 Tyr-tRNA(Tyr) + 50 Val-tRNA(Val) -> 2482 H+ + 2482 phosphate + 1241 ADP + 1241 GDP + 56 tRNA(Ala) + 33 tRNA(Arg) + 34 tRNA(Asn) + 37 tRNA(Asp) + 9 tRNA(Cys) + 22 tRNA(Gln) + 44 tRNA(Glu) + 38 tRNA(Gly) + 12 tRNA(His) + 35 tRNA(Ile) + 41 tRNA(Leu) + 37 tRNA(Lys) + 10 tRNA(Met) + 23 tRNA(Phe) + 27 tRNA(Pro) + 55 tRNA(Ser) + 30 tRNA(Thr) + 7 tRNA(Trp) + 20 tRNA(Tyr) + 50 tRNA(Val) + YNL104C_peptide  (cytoplasm)

18918. r_YNL106C_peptide_translation
   4738 H2O + 2369 ATP + 2369 GTP + 57 Ala-tRNA(Ala) + 63 Arg-tRNA(Arg) + 63 Asn-tRNA(Asn) + 69 Asp-tRNA(Asp) + 14 Cys-tRNA(Cys) + 41 Gln-tRNA(Gln) + 71 Glu-tRNA(Glu) + 59 Gly-tRNA(Gly) + 25 His-tRNA(His) + 76 Ile-tRNA(Ile) + 105 Leu-tRNA(Leu) + 91 Lys-tRNA(Lys) + 14 Met-tRNA(Met) + 56 Phe-tRNA(Phe) + 70 Pro-tRNA(Pro) + 123 Ser-tRNA(Ser) + 75 Thr-tRNA(Thr) + 9 Trp-tRNA(Trp) + 40 Tyr-tRNA(Tyr) + 63 Val-tRNA(Val) -> 4738 H+ + 4738 phosphate + 2369 ADP + 2369 GDP + 57 tRNA(Ala) + 63 tRNA(Arg) + 63 tRNA(Asn) + 69 tRNA(Asp) + 14 tRNA(Cys) + 41 tRNA(Gln) + 71 tRNA(Glu) + 59 tRNA(Gly) + 25 tRNA(His) + 76 tRNA(Ile) + 105 tRNA(Leu) + 91 tRNA(Lys) + 14 tRNA(Met) + 56 tRNA(Phe) + 70 tRNA(Pro) + 123 tRNA(Ser) + 75 tRNA(Thr) + 9 tRNA(Trp) + 40 tRNA(Tyr) + 63 tRNA(Val) + YNL106C_peptide  (cytoplasm)

18919. r_YNL117W_peptide_translation
   2222 H2O + 1111 ATP + 1111 GTP + 36 Ala-tRNA(Ala) + 26 Arg-tRNA(Arg) + 39 Asn-tRNA(Asn) + 31 Asp-tRNA(Asp) + 6 Cys-tRNA(Cys) + 18 Gln-tRNA(Gln) + 33 Glu-tRNA(Glu) + 30 Gly-tRNA(Gly) + 14 His-tRNA(His) + 39 Ile-tRNA(Ile) + 55 Leu-tRNA(Leu) + 36 Lys-tRNA(Lys) + 16 Met-tRNA(Met) + 21 Phe-tRNA(Phe) + 33 Pro-tRNA(Pro) + 23 Ser-tRNA(Ser) + 37 Thr-tRNA(Thr) + 8 Trp-tRNA(Trp) + 19 Tyr-tRNA(Tyr) + 35 Val-tRNA(Val) -> 2222 H+ + 2222 phosphate + 1111 ADP + 1111 GDP + 36 tRNA(Ala) + 26 tRNA(Arg) + 39 tRNA(Asn) + 31 tRNA(Asp) + 6 tRNA(Cys) + 18 tRNA(Gln) + 33 tRNA(Glu) + 30 tRNA(Gly) + 14 tRNA(His) + 39 tRNA(Ile) + 55 tRNA(Leu) + 36 tRNA(Lys) + 16 tRNA(Met) + 21 tRNA(Phe) + 33 tRNA(Pro) + 23 tRNA(Ser) + 37 tRNA(Thr) + 8 tRNA(Trp) + 19 tRNA(Tyr) + 35 tRNA(Val) + YNL117W_peptide  (cytoplasm)

18920. r_YNL129W_peptide_translation
   966 H2O + 483 ATP + 483 GTP + 13 Ala-tRNA(Ala) + 7 Arg-tRNA(Arg) + 13 Asn-tRNA(Asn) + 25 Asp-tRNA(Asp) + 3 Cys-tRNA(Cys) + 6 Gln-tRNA(Gln) + 12 Glu-tRNA(Glu) + 9 Gly-tRNA(Gly) + 5 His-tRNA(His) + 17 Ile-tRNA(Ile) + 20 Leu-tRNA(Leu) + 28 Lys-tRNA(Lys) + 3 Met-tRNA(Met) + 14 Phe-tRNA(Phe) + 9 Pro-tRNA(Pro) + 14 Ser-tRNA(Ser) + 12 Thr-tRNA(Thr) + 4 Trp-tRNA(Trp) + 10 Tyr-tRNA(Tyr) + 17 Val-tRNA(Val) -> 966 H+ + 966 phosphate + 483 ADP + 483 GDP + 13 tRNA(Ala) + 7 tRNA(Arg) + 13 tRNA(Asn) + 25 tRNA(Asp) + 3 tRNA(Cys) + 6 tRNA(Gln) + 12 tRNA(Glu) + 9 tRNA(Gly) + 5 tRNA(His) + 17 tRNA(Ile) + 20 tRNA(Leu) + 28 tRNA(Lys) + 3 tRNA(Met) + 14 tRNA(Phe) + 9 tRNA(Pro) + 14 tRNA(Ser) + 12 tRNA(Thr) + 4 tRNA(Trp) + 10 tRNA(Tyr) + 17 tRNA(Val) + YNL129W_peptide  (cytoplasm)

18921. r_YNL130C_peptide_translation
   1578 H2O + 789 ATP + 789 GTP + 23 Ala-tRNA(Ala) + 8 Arg-tRNA(Arg) + 11 Asn-tRNA(Asn) + 14 Asp-tRNA(Asp) + 8 Cys-tRNA(Cys) + 15 Gln-tRNA(Gln) + 10 Glu-tRNA(Glu) + 22 Gly-tRNA(Gly) + 11 His-tRNA(His) + 37 Ile-tRNA(Ile) + 41 Leu-tRNA(Leu) + 11 Lys-tRNA(Lys) + 15 Met-tRNA(Met) + 37 Phe-tRNA(Phe) + 18 Pro-tRNA(Pro) + 29 Ser-tRNA(Ser) + 29 Thr-tRNA(Thr) + 7 Trp-tRNA(Trp) + 23 Tyr-tRNA(Tyr) + 25 Val-tRNA(Val) -> 1578 H+ + 1578 phosphate + 789 ADP + 789 GDP + 23 tRNA(Ala) + 8 tRNA(Arg) + 11 tRNA(Asn) + 14 tRNA(Asp) + 8 tRNA(Cys) + 15 tRNA(Gln) + 10 tRNA(Glu) + 22 tRNA(Gly) + 11 tRNA(His) + 37 tRNA(Ile) + 41 tRNA(Leu) + 11 tRNA(Lys) + 15 tRNA(Met) + 37 tRNA(Phe) + 18 tRNA(Pro) + 29 tRNA(Ser) + 29 tRNA(Thr) + 7 tRNA(Trp) + 23 tRNA(Tyr) + 25 tRNA(Val) + YNL130C_peptide  (cytoplasm)